Path2Models BMID000000140539: Reactions with no subsystem (part 2 of 3)
Organism: Weissella koreensis (strain KACC 15510)
453 reactions and 175 genes.

159. MNXR62678_i, EC 1.3.99.-
   3-oxo-23,24-bisnorchol-4-en-22-oyl-CoA + an oxidized electron acceptor ⇌ 3-oxo-23,24-bisnorchol-4,17(20)-dien-22-oyl-CoA + AH2  (intracellular)

160. MNXR22339_i, EC 4.2.1.-
   3-oxo-23,24-bisnorchol-4,17(20)-dien-22-oyl-CoA + H2O ⇌ 3-oxo-23,24-bisnorchol-4-en-17-ol-22-oyl-CoA  (intracellular)

161. MNXR62679_i, EC 2.3.1.-
   androstenedione + propanoyl-CoA ⇌ 3-oxo-23,24-bisnorchol-4-en-17-ol-22-oyl-CoA  (intracellular)

162. MNXR62673_i, EC 1.3.99.-
   3-oxochol-4-en-24-oyl-CoA + an oxidized electron acceptor ⇌ 3-oxochol-4,22-dien-24-oyl-CoA + AH2  (intracellular)

163. MNXR62671_i, EC 1.3.99.-
   AH2 + 3-oxocholest-4,24-dien-26-oyl-CoA ⇌ 3-oxocholest-4-en-26-oyl-CoA + an oxidized electron acceptor  (intracellular)

164. MNXR62670_i, EC 6.2.1.3
   2 H(+) + 3-oxocholest-4-en-26-oate + CoA + ATP ⇌ diphosphate(3-) + AMP + 3-oxocholest-4-en-26-oyl-CoA  (intracellular)

165. MNXR63935_i, EC 2.5.1.75
   Dimethylallyl diphosphate + polynucleotide ⇌ diphosphate(3-) + a tRNA containing N6-dimethylallyladenosine  (intracellular)
   Genes: MetaCyc_GH3T_979_MONOMER

166. diphosphate phosphohydrolase, EC 3.6.1.1
   H(+) + 2 phosphate ⇌ diphosphate(3-) + H2O  (intracellular)
   Genes: MetaCyc_GH3T_103_MONOMER
   KEGG R00004

167. Deoxynucleoside triphosphate:DNA deoxynucleotidyltransferase, EC 2.7.7.31, 2.7.7.49, 2.7.7.7
   2'-deoxyribonucleoside triphosphate + DNA ⇌ diphosphate(3-) + DNA  (intracellular)
   Genes: MetaCyc_GH3T_76_MONOMER or MetaCyc_GH3T_157_MONOMER or MetaCyc_GH3T_297_MONOMER or MetaCyc_GH3T_1006_MONOMER or MetaCyc_GH3T_1316_MONOMER or MetaCyc_GH3T_788_MONOMER or MetaCyc_GH3T_893_MONOMER or MetaCyc_GH3T_898_MONOMER
   KEGG R00379

168. MNXR61647_i, EC 3.1.21.7
   H2O + DNA ⇌ a 5'-phospho terminated DNA + a 3'-hydroxy terminated DNA  (intracellular)
   Genes: MetaCyc_GH3T_524_MONOMER

169. MNXR36846_i, EC 3.1.11.2
   DNA ⇌ DNA + a nucleoside monophosphate  (intracellular)
   Genes: MetaCyc_GH3T_457_MONOMER

170. MNXR38001_i, EC 3.1.13.5
   a tRNA precursor with a 5' extension and a short 3' extension ⇌ a tRNA precursor with a 5' extension + a nucleoside monophosphate  (intracellular)

171. MNXR37944_i, EC 3.1.13.1
   a tRNA precursor with a 5' extension and a long 3' trailer ⇌ a tRNA precursor with a 5' extension + a nucleoside monophosphate  (intracellular)
   Genes: MetaCyc_GH3T_1242_MONOMER

172. MNXR24308_i, EC 3.1.26.5
   a tRNA precursor with a 5' extension ⇌ a single-stranded RNA + an uncharged tRNA  (intracellular)
   Genes: MetaCyc_GH3T_1242_MONOMER or MetaCyc_GH3T_785_MONOMER

173. MNXR19665_i, EC 3.1.26.5
   a tRNA precursor with a 5' extension and a short 3' extension ⇌ a single-stranded RNA + a tRNA precursor with a short 3' extension  (intracellular)
   Genes: MetaCyc_GH3T_1242_MONOMER or MetaCyc_GH3T_785_MONOMER

174. MNXR24321_i, EC 3.1.26.12
   RNase E mRNA processing substrate ⇌ RNase E processing product mRNA + a single-stranded RNA  (intracellular)
   Genes: MetaCyc_GH3T_1242_MONOMER

175. MNXR19661_i, EC 3.1.26.12
   RNase E degradation substrate mRNA ⇌ a single-stranded RNA  (intracellular)
   Genes: MetaCyc_GH3T_1242_MONOMER

176. MNXR24322_i, EC 3.1.26.12
   5S rRNA + 2 a single-stranded RNA ⇌ 9S rRNA  (intracellular)
   Genes: MetaCyc_GH3T_1242_MONOMER

177. MNXR24323_i, EC 3.1.26.12
   RNase G degradation substrate mRNA ⇌ 2 a single-stranded RNA  (intracellular)
   Genes: MetaCyc_GH3T_1242_MONOMER

178. MNXR19663_i, EC 3.1.26.3
   RNase III mRNA processing substrate ⇌ RNase III processing product mRNA + 2 a single-stranded RNA  (intracellular)
   Genes: MetaCyc_GH3T_653_MONOMER or MetaCyc_GH3T_1242_MONOMER or MetaCyc_GH3T_120_MONOMER

179. MNXR38002_i, EC 3.1.13.5
   a tRNA precursor with a short 3' extension ⇌ an uncharged tRNA + a nucleoside monophosphate  (intracellular)

180. MNXR38000_i, EC 2.7.7.56
   ribonucleoside diphosphate + an uncharged tRNA ⇌ a tRNA precursor with a short 3' extension + phosphate  (intracellular)
   Genes: MetaCyc_GH3T_1258_MONOMER

181. MNXR37948_i, EC 3.1.11.-
   DNA ⇌ a nucleoside monophosphate  (intracellular)
   Genes: MetaCyc_GH3T_157_MONOMER

182. MNXR61637_i, EC 3.1.11.6
   H2O + single-stranded DNA ⇌ a single-stranded oligodeoxyribonucleotide + a nucleoside monophosphate  (intracellular)
   Genes: MetaCyc_GH3T_322_MONOMER or MetaCyc_GH3T_323_MONOMER

183. MNXR37998_i, EC 3.1.13.1
   a tRNA precursor with a 5' extension and a long 3' trailer ⇌ a tRNA precursor with a 5' extension and a short 3' extension + a nucleoside monophosphate  (intracellular)
   Genes: MetaCyc_GH3T_1242_MONOMER

184. MNXR37999_i, EC 2.7.7.56
   ribonucleoside diphosphate + a tRNA precursor with a 5' extension ⇌ a tRNA precursor with a 5' extension and a short 3' extension + phosphate  (intracellular)
   Genes: MetaCyc_GH3T_1258_MONOMER

185. MNXR24313_i, EC 3.1.26.12
   a polycistronic tRNA precursor ⇌ a tRNA precursor with a 5' extension and a short 3' extension + a polycistronic tRNA precursor  (intracellular)
   Genes: MetaCyc_GH3T_1242_MONOMER

186. MNXR24306_i, EC 3.1.26.12
   a polycistronic tRNA precursor ⇌ a polycistronic tRNA precursor + a tRNA precursor with a 5' extension and a long 3' trailer  (intracellular)
   Genes: MetaCyc_GH3T_1242_MONOMER

187. MNXR36848_i, EC 3.1.13.1
   a nucleoside monophosphate ⇌ RNase II degradation substrate mRNA  (intracellular)
   Genes: MetaCyc_GH3T_1242_MONOMER

188. MNXR61655_i, EC 3.1.26.4
   H2O + a RNA-DNA hybrid ⇌ DNA + a nucleoside monophosphate  (intracellular)
   Genes: MetaCyc_GH3T_721_MONOMER or MetaCyc_GH3T_165_MONOMER

189. MNXR36914_i, EC 3.2.2.23
   DNA + 2,6-diamino-5-formamido-4-hydroxypyrimidine ⇌ a DNA containing ring-opened 7-methylguanine + H2O  (intracellular)
   Genes: MetaCyc_GH3T_181_MONOMER

190. MNXR14612_i, EC 2.7.7.48, 2.7.7.6
   diphosphate(3-) + RNA ⇌ RNA + ribonucleoside triphosphate  (intracellular)
   Genes: MetaCyc_GH3T_494_MONOMER or MetaCyc_GH3T_316_MONOMER or MetaCyc_GH3T_873_MONOMER or MetaCyc_GH3T_874_MONOMER

191. MNXR17217_i, EC 2.7.7.56, 2.7.7.8
   RNA + ribonucleoside diphosphate ⇌ RNA + phosphate  (intracellular)
   Genes: MetaCyc_GH3T_1258_MONOMER

192. MNXR61660_i, EC 3.1.27.1, 3.1.27.5
   RNA + H2O ⇌ a 3' phosphooligonucleotide + nucleoside 3'-phosphate  (intracellular)
   Genes: MetaCyc_GH3T_1242_MONOMER

193. Nucleoside-2',3'-cyclic-phosphate 3'-nucleotidohydrolase, EC 3.1.4.16
   H2O + a nucleoside 2',3'-cyclic phosphate ⇌ H(+) + nucleoside 3'-phosphate  (intracellular)
   Genes: MetaCyc_GH3T_466_MONOMER
   KEGG R03423

194. ATP:nucleoside-diphosphate phosphotransferase, EC 2.7.4.6
   H(+) + ATP + ribonucleoside diphosphate ⇌ ribonucleoside triphosphate + ADP  (intracellular)
   Genes: MetaCyc_GH3T_69_MONOMER
   KEGG R00331

195. MNXR63945_i, EC 3.1.7.2
   H(+) + diphosphate(3-) + GTP ⇌ H(+) + guanosine 3'-diphosphate 5'-triphosphate + H2O  (intracellular)
   Genes: MetaCyc_GH3T_1317_MONOMER

196. MNXR22341_i, EC 6.2.1.3
   diphosphate(3-) + AMP + 3-[(3aS,4S,7aS)-7a-methyl-1,5-dioxo-octahydro-1H-inden-4-yl]propanoyl-CoA ⇌ CoA + ATP + 9,17-dioxo-1,2,3,4,10,19-hexanorandrostan-5-oate  (intracellular)

197. MNXR62071_i, EC 2.7.7.19
   ATP + messenger RNA ⇌ diphosphate(3-) + messenger RNA  (intracellular)
   Genes: MetaCyc_GH3T_1266_MONOMER

198. MNXR22359_i, EC 6.2.1.-
   diphosphate(3-) + AMP + 3,24-dioxocholest-4-en-26-oyl-CoA ⇌ CoA + ATP + 3,24-dioxo-cholest-4-en-26-oate  (intracellular)

199. MNXR62686_i, EC 3.1.2.-
   2 H(+) + propanoyl-CoA + 3,24-dioxo-cholest-4-en-26-oate ⇌ 3-oxo-24-(isopropanoyl)-cholest-4,24-dien-26-oyl-CoA + H2O  (intracellular)

200. MNXR22361_i, EC 6.4.1.-
   H(+) + 3-oxo-24-(isopropanoyl)-cholest-4,24-dien-26-oyl-CoA + ADP + phosphate ⇌ 3-oxo-24-ethyl-cholest-4,24-dien-26-oyl-CoA + ATP + bicarbonate  (intracellular)

201. MNXR62687_i, EC 1.3.99.-
   3-oxo-24-ethyl-cholest-4,24-dien-26-oyl-CoA + AH2 ⇌ 3-oxo-24-ethyl-cholest-4-en-26-oyl-CoA + an oxidized electron acceptor  (intracellular)

202. MNXR22363_i, EC 6.2.1.-
   2 H(+) + 3-oxo-24-ethyl-cholest-4-en-26-oate + CoA + ATP ⇌ 3-oxo-24-ethyl-cholest-4-en-26-oyl-CoA + diphosphate(3-) + AMP  (intracellular)

203. MNXR24114_i, EC 2.7.7.63
   H(+) + an apo glycine-cleavage complex H protein + lipoate + ATP ⇌ diphosphate(3-) + AMP + a [glycine-cleavage complex H protein] N6-lipoyl-L-lysine  (intracellular)
   Genes: MetaCyc_GH3T_1331_MONOMER

204. MNXR62752_i, EC 2.3.1.200
   a [lipoyl-carrier protein] N6-lipoyl-L-lysine + glycine cleavage system lipoyl carrier ⇌ a [glycine-cleavage complex H protein] N6-lipoyl-L-lysine + lipoylprotein  (intracellular)

205. MNXR62758_i, EC 2.7.7.63
   AMP + a [glycine-cleavage complex H protein] N6-lipoyl-L-lysine ⇌ an apo glycine-cleavage complex H protein + lipoyl-AMP(1-)  (intracellular)
   Genes: MetaCyc_GH3T_1331_MONOMER

206. MNXR63595_i, EC 2.7.7.63
   AMP + a [lipoyl-carrier protein] N6-lipoyl-L-lysine ⇌ lipoyl-AMP(1-) + lipoylprotein  (intracellular)
   Genes: MetaCyc_GH3T_1331_MONOMER

207. MNXR62751_i, EC 3.5.1.-
   H2O + a [lipoyl-carrier protein] N6-lipoyl-L-lysine ⇌ lipoate + lipoylprotein  (intracellular)

208. MNXR63877_i
   ATP + octanoate + lipoylprotein ⇌ diphosphate(3-) + AMP + a [lipoyl-carrier protein] N6-octanoyl-L-lysine  (intracellular)
   Genes: MetaCyc_GH3T_1331_MONOMER

209. MNXR63990_i, EC 2.8.1.8
   2 5'-deoxyadenosine + 2 L-methionine zwitterion + a [lipoyl-carrier protein] N6-lipoyl-L-lysine ⇌ 2 S-adenosyl-L-methionine + a [lipoyl-carrier protein] N6-octanoyl-L-lysine + 2 hydrogen sulfide  (intracellular)

210. S-adenosyl-L-methionine:fluoride adenosyltransferase, EC 2.5.1.63
   5'-deoxy-5'-fluoroadenosine + L-methionine zwitterion ⇌ S-adenosyl-L-methionine + fluoride  (intracellular)
   KEGG R09637

211. MNXR24120_i, EC 2.4.99.17
   2 H(+) + an epoxyqueuosine34 in tRNA + adenine + L-methionine zwitterion ⇌ a 7-aminomethyl-7-deazaguanosine34 in tRNA + S-adenosyl-L-methionine  (intracellular)
   Genes: MetaCyc_GH3T_160_MONOMER

212. MNXR63854_i, EC 2.4.2.29
   7-ammoniomethyl-7-deazaguanine + a guanine34 in tRNA ⇌ a 7-aminomethyl-7-deazaguanosine34 in tRNA + guanine  (intracellular)
   Genes: MetaCyc_GH3T_159_MONOMER

213. MNXR24172_i, EC 3.2.2.1
   H2O + guanosine ⇌ aldehydo-D-ribose + guanine  (intracellular)
   Genes: MetaCyc_GH3T_624_MONOMER

214. MNXR24255_i
   beta-D-ribose ⇌ aldehydo-D-ribose  (intracellular)

215. MNXR62118_i, EC 2.7.1.15
   H(+) + ADP + D-ribose 5-phosphate ⇌ aldehydo-D-ribose + ATP  (intracellular)
   Genes: MetaCyc_GH3T_633_MONOMER

216. MNXR20082_i, EC 3.2.2.7
   H2O + adenosine ⇌ adenine + aldehydo-D-ribose  (intracellular)
   Genes: MetaCyc_GH3T_850_MONOMER

217. MNXR6175_i, EC 3.2.2.3
   H2O + uridine ⇌ uracil + aldehydo-D-ribose  (intracellular)

218. MNXR5507_i, EC 3.2.2.-
   H2O + cytidine ⇌ aldehydo-D-ribose + cytosine  (intracellular)

219. MNXR24137_i, EC 3.2.2.27
   uracil + an AP(apurinic or apyrimidinic) site created by glycosylic bond cleavage ⇌ a DNA with uracil  (intracellular)
   Genes: MetaCyc_GH3T_409_MONOMER

220. MNXR21687_i, EC 2.4.2.1
   5'-deoxy-5'-fluoroadenosine + phosphate ⇌ 5-fluoro-5-deoxy-D-ribose-1-phosphate + adenine  (intracellular)
   Genes: MetaCyc_GH3T_880_MONOMER

221. MNXR21688_i, EC 5.3.1.-
   5-fluoro-5-deoxy-D-ribose-1-phosphate ⇌ 5-fluoro-5-deoxy-d-ribulose-1-phosphate  (intracellular)

222. MNXR21689_i
   fluoroacetaldehyde + glycerone phosphate ⇌ 5-fluoro-5-deoxy-d-ribulose-1-phosphate  (intracellular)

223. MNXR21667_i, EC 2.4.2.1
   5'-chloro-5'-deoxyadenosine + phosphate ⇌ 5-chloro-5-deoxyribose 1-phosphate + adenine  (intracellular)
   Genes: MetaCyc_GH3T_880_MONOMER

224. MNXR57577_i, EC 4.1.99.17
   3 H(+) + 5'-deoxyadenosine + formate + L-methionine zwitterion + 4-amino-2-methyl-5-phosphonatomethylpyrimidine(2-) + carbon monoxide ⇌ S-adenosyl-L-methionine + 5-amino-1-(5-phosphonato-D-ribosyl)imidazol-3-ium  (intracellular)

225. MNXR57541_i, EC 2.1.1.221
   H(+) + S-adenosyl-L-homocysteine + N1-methylguanine9 in tRNA ⇌ guanine9 in tRNA + S-adenosyl-L-methionine  (intracellular)
   Genes: MetaCyc_GH3T_111_MONOMER

226. MNXR57540_i, EC 2.1.1.228
   H(+) + S-adenosyl-L-homocysteine + N1-methylguanine37 in tRNA ⇌ guanine37 in tRNA + S-adenosyl-L-methionine  (intracellular)
   Genes: MetaCyc_GH3T_111_MONOMER

227. MNXR24845_i, EC 2.1.1.33
   S-adenosyl-L-homocysteine + N7-methylguanine46 in tRNA ⇌ guanine46 in tRNA + S-adenosyl-L-methionine  (intracellular)
   Genes: MetaCyc_GH3T_184_MONOMER

228. MNXR6776_i, EC 4.1.1.31
   oxaloacetate + phosphate ⇌ bicarbonate + phosphoenolpyruvate  (intracellular)

229. R07641, EC 6.3.4.16, 6.3.5.5
   2 H(+) + carbamoyl phosphate(2-) + 2 ADP + phosphate ⇌ NH4(+) + 2 ATP + bicarbonate  (intracellular)
   Genes: MetaCyc_GH3T_1299_MONOMER or MetaCyc_GH3T_1300_MONOMER
   KEGG R07641

230. MNXR24226_i
   H(+) + NH4(+) ⇌ NH4(+)  (intracellular)

231. MNXR37249_i, EC 3.5.4.8
   H2O + 4-aminoimidazole ⇌ 2 H(+) + NH4(+) + 4-imidazolone  (intracellular)

232. MNXR37275_i, EC 3.5.2.-
   H(+) + H2O + 4-imidazolone ⇌ N-formimidoylglycine zwitterion  (intracellular)

233. MNXR24109_i, EC 3.5.4.-
   H2O + [tRNAArg2]-adenosine34 ⇌ NH4(+) + [tRNAArg2]-inosine34  (intracellular)
   Genes: MetaCyc_GH3T_525_MONOMER

234. MNXR21402_i
   N-acetylmuramoyl-L-alanyl-D-isoglutaminyl-N-(β-D-asparatyl)-L-lysyl-D-alanine-diphosphoundecaprenyl-N-acetylglucosamine + NH4(+) ⇌ N-acetylmuramoyl-L-alanyl-D-isoglutaminyl-N-(β-D-asparaginyl)-L-lysyl-D-alanine-diphosphoundecaprenyl-N-acetylglucosamine + H2O  (intracellular)

235. MNXR62355_i, EC 2.4.1.129
   H(+) + a peptidoglycan dimer (tetrapeptide) + Undecaprenyl diphosphate ⇌ 2 N-acetylmuramoyl-L-alanyl-D-isoglutaminyl-N-(β-D-asparaginyl)-L-lysyl-D-alanine-diphosphoundecaprenyl-N-acetylglucosamine  (intracellular)

236. MNXR21404_i
   H(+) + N-acetylmuramoyl-L-alanyl-D-glutamyl-L-lysyl-D-alanine-diphosphoundecaprenyl-N-acetylglucosamine + NH4(+) ⇌ H(+) + N-acetylmuramoyl-L-alanyl-D-isoglutaminyl-L-lysyl-D-alanyl-diphosphoundecaprenyl-N-acetylglucosamine + H2O  (intracellular)

237. MNXR21403_i, EC 6.3.1.12
   H(+) + N-acetylmuramoyl-L-alanyl-D-isoglutaminyl-N-(β-D-asparatyl)-L-lysyl-D-alanine-diphosphoundecaprenyl-N-acetylglucosamine + ADP + phosphate ⇌ N-acetylmuramoyl-L-alanyl-D-isoglutaminyl-L-lysyl-D-alanyl-diphosphoundecaprenyl-N-acetylglucosamine + ATP + D-aspartate(1-)  (intracellular)

238. MNXR21398_i
   H(+) + H2O + undecaprenyldiphospho-N-acetyl-(N-acetylglucosaminyl)muramoyl-L-alanyl-D-isoglutaminyl-L-lysyl-D-alanyl-D-alanine ⇌ H(+) + undecaprenyldiphosphonato-N-acetyl-(N-acetylglucosaminyl)muramoyl-L-alanyl-gamma-D-glutamyl-L-lysyl-D-alanyl-D-alanine + NH4(+)  (intracellular)

239. MNXR61525_i, EC 2.4.1.129
   undecaprenyldiphosphonato-N-acetyl-(N-acetylglucosaminyl)muramoyl-L-alanyl-gamma-D-glutamyl-L-lysyl-D-alanyl-D-alanine + peptidoglycan ⇌ peptidoglycan + Undecaprenyl diphosphate  (intracellular)
   Genes: MetaCyc_GH3T_1284_MONOMER

240. MNXR64195_i, EC 2.7.8.-
   a prenyl-P-P-GlcNAc-ManNAc-P-Gro-(P-Gro)m-(Glc)n + peptidoglycan ⇌ a peptidoglycan-P-GlcNAc-ManNAc-P-Gro-(P-Gro)m(Glc)n + ditrans,octacis-undecaprenyl phosphate  (intracellular)

241. UDP-N-acetyl-D-glucosamine:undecaprenyl-phosphate N-acetyl-D-glucosamine phosphotransferase, EC 2.7.8.33
   UDP-N-acetyl-alpha-D-glucosamine(2-) + ditrans,octacis-undecaprenyl phosphate ⇌ N-acetyl-D-glucosaminyldiphospho-ditrans,octacis-undecaprenol + UMP(2-)  (intracellular)
   KEGG R08856

242. MNXR62269_i, EC 2.7.8.-
   UDP-N-acetylmuramoyl-L-alanyl-D-glutamyl-6-carboxy-L-lysyl-D-alanyl-D-alanine + trans,octacis-decaprenyl phosphate ⇌ N-acetylmuramoyl-pentapeptide-diphospho-decaprenol + UMP(2-)  (intracellular)
   Genes: MetaCyc_GH3T_252_MONOMER

243. MNXR62270_i, EC 2.4.1.227
   H(+) + N-acetylglucosamine--N-acetylmuramyl-(pentapeptide) pyrophosphoryl-decaprenol + UDP ⇌ N-acetylmuramoyl-pentapeptide-diphospho-decaprenol + UDP-N-acetyl-alpha-D-glucosamine(2-)  (intracellular)
   Genes: MetaCyc_GH3T_250_MONOMER

244. MNXR62354_i, EC 2.4.1.227
   H(+) + N-acetylmuramoyl-L-alanyl-D-glutamyl-L-lysyl-D-alanine-diphosphoundecaprenyl-N-acetylglucosamine + UDP ⇌ N-acetylmuramoyl-L-alanyl-γ-D-glutamyl-L-lysyl- D-alanyl-diphosphoundecaprenol + UDP-N-acetyl-alpha-D-glucosamine(2-)  (intracellular)
   Genes: MetaCyc_GH3T_250_MONOMER

245. MNXR37391_i, EC 2.7.8.13
   ditrans,octacis-undecaprenyl phosphate + UDP-N-acetylmuramoyl-L-alanyl-γ-D-glutamyl-L-lysyl-D-alanine ⇌ N-acetylmuramoyl-L-alanyl-γ-D-glutamyl-L-lysyl- D-alanyl-diphosphoundecaprenol + UMP(2-)  (intracellular)
   Genes: MetaCyc_GH3T_252_MONOMER

246. MNXR36198_i, EC 2.7.8.13
   UDP-N-acetylmuramoyl-L-alanyl-gamma-D-glutamyl-L-lysyl-D-alanyl-D-alanine(3-) + ditrans,octacis-undecaprenyl phosphate ⇌ undecaprenyldiphosphonato-N-acetylmuramoyl-L-alanyl-D-gamma-glutamyl-L-lysyl-D-alanyl-D-alanine + UMP(2-)  (intracellular)
   Genes: MetaCyc_GH3T_252_MONOMER

247. UDP-N-acetyl-D-mannosamine:N-acetyl-beta-D-glucosaminyldiphosphoundecaprenol beta-1,4-N-acetylmannosaminyltransferase, EC 2.4.1.187
   H(+) + UDP + N-acetyl-beta-D-mannosaminyl-(1->4)-N-acetyl-D-glucosaminyl undecaprenyl diphosphate ⇌ N-acetyl-D-glucosaminyldiphospho-ditrans,octacis-undecaprenol + UDP-N-acetyl-alpha-D-mannosamine  (intracellular)
   Genes: MetaCyc_GH3T_565_MONOMER
   KEGG R05566, R06129

248. MNXR61806_i, EC 3.4.24.32, 3.5.1.28
   H2O + peptidoglycan ⇌ N-acetylmuramate + a peptide  (intracellular)
   Genes: MetaCyc_GH3T_1210_MONOMER

249. MNXR61786_i, EC 3.4.21.89
   H2O + a peptide with a leader sequence ⇌ a leader sequence + a peptide  (intracellular)
   Genes: MetaCyc_GH3T_783_MONOMER

250. MNXR61742_i, EC 3.4.11.15, 3.4.11.20, 3.4.11.21, 3.4.11.3, 3.4.11.6, 3.4.18.1, 3.4.21.-, 3.4.21.1, 3.4.21.10, 3.4.21.100, 3.4.21.102, 3.4.21.103, 3.4.21.106, 3.4.21.107, 3.4.21.108, 3.4.21.109, 3.4.21.112, 3.4.21.117, 3.4.21.118, 3.4.21.12, 3.4.21.19, 3.4.21.2, 3.4.21.20, 3.4.21.25, 3.4.21.26, 3.4.21.3, 3.4.21.34, 3.4.21.35, 3.4.21.36, 3.4.21.37, 3.4.21.39, 3.4.21.4, 3.4.21.48, 3.4.21.49, 3.4.21.50, 3.4.21.53, 3.4.21.57, 3.4.21.59, 3.4.21.61, 3.4.21.62, 3.4.21.63, 3.4.21.64, 3.4.21.65, 3.4.21.66, 3.4.21.67, 3.4.21.70, 3.4.21.71, 3.4.21.76, 3.4.21.78, 3.4.21.79, 3.4.21.80, 3.4.21.81, 3.4.21.82, 3.4.21.90, 3.4.21.91, 3.4.21.92, 3.4.21.93, 3.4.21.94, 3.4.21.96, 3.4.21.97, 3.4.21.99, 3.4.22.1, 3.4.22.10, 3.4.22.15, 3.4.22.16, 3.4.22.2, 3.4.22.25, 3.4.22.27, 3.4.22.3, 3.4.22.30, 3.4.22.31, 3.4.22.32, 3.4.22.33, 3.4.22.34, 3.4.22.35, 3.4.22.37, 3.4.22.38, 3.4.22.39, 3.4.22.41, 3.4.22.42, 3.4.22.43, 3.4.22.44, 3.4.22.46, 3.4.22.47, 3.4.22.48, 3.4.22.50, 3.4.22.51, 3.4.22.52, 3.4.22.6, 3.4.22.67, 3.4.22.7, 3.4.22.8, 3.4.23.1, 3.4.23.12, 3.4.23.16, 3.4.23.18, 3.4.23.19, 3.4.23.2, 3.4.23.20, 3.4.23.21, 3.4.23.22, 3.4.23.23, 3.4.23.24, 3.4.23.25, 3.4.23.26, 3.4.23.28, 3.4.23.29, 3.4.23.3, 3.4.23.30, 3.4.23.31, 3.4.23.32, 3.4.23.34, 3.4.23.40, 3.4.23.41, 3.4.23.42, 3.4.23.44, 3.4.23.47, 3.4.23.49, 3.4.23.5, 3.4.24.1, 3.4.24.11, 3.4.24.12, 3.4.24.15, 3.4.24.17, 3.4.24.18, 3.4.24.20, 3.4.24.21, 3.4.24.22, 3.4.24.23, 3.4.24.24, 3.4.24.25, 3.4.24.26, 3.4.24.27, 3.4.24.28, 3.4.24.29, 3.4.24.30, 3.4.24.31, 3.4.24.33, 3.4.24.34, 3.4.24.35, 3.4.24.36, 3.4.24.37, 3.4.24.38, 3.4.24.39, 3.4.24.40, 3.4.24.41, 3.4.24.42, 3.4.24.43, 3.4.24.44, 3.4.24.45, 3.4.24.46, 3.4.24.47, 3.4.24.48, 3.4.24.49, 3.4.24.50, 3.4.24.51, 3.4.24.52, 3.4.24.53, 3.4.24.54, 3.4.24.6, 3.4.24.60, 3.4.24.61, 3.4.24.62, 3.4.24.63, 3.4.24.65, 3.4.24.66, 3.4.24.67, 3.4.24.69, 3.4.24.72, 3.4.24.73, 3.4.24.74, 3.4.24.78, 3.4.24.81, 3.4.24.83, 3.4.24.85, 3.4.25.1, 5.3.4.1
   protein polypeptide chain ⇌ a peptide  (intracellular)
   Genes: MetaCyc_GH3T_1421_MONOMER or MetaCyc_GH3T_742_MONOMER or MetaCyc_GH3T_89_MONOMER

251. MNXR61807_i, EC 3.4.24.-, 3.4.24.55, 3.4.24.76, 3.4.24.77
   H2O + protein polypeptide chain ⇌ a peptide  (intracellular)
   Genes: MetaCyc_GH3T_89_MONOMER

252. MNXR61783_i, EC 3.4.21.83, 3.4.24.16, 3.4.24.70
   oligopeptide ⇌ a peptide  (intracellular)
   Genes: MetaCyc_GH3T_89_MONOMER

253. MNXR61748_i, EC 3.4.11.7
   a peptide + L-glutamate ⇌ a L-glutamyl peptide + H2O  (intracellular)
   Genes: MetaCyc_GH3T_1362_MONOMER

254. MNXR61744_i, EC 3.4.11.18
   H2O + a protein with N-terminal methionine ⇌ L-methionine zwitterion + a peptide  (intracellular)
   Genes: MetaCyc_GH3T_420_MONOMER or MetaCyc_GH3T_1238_MONOMER

255. MNXR61739_i, EC 3.4.11.1, 3.4.11.14, 3.4.11.16, 3.4.11.9, 3.4.16.5, 3.4.17.1, 3.4.17.18, 3.4.17.19
   H2O + a peptide ⇌ an L-amino acid + a peptide  (intracellular)
   Genes: MetaCyc_GH3T_1014_MONOMER

256. MNXR36924_i, EC 3.4.13.21
   an L-amino acid + L-aspartate(1-) ⇌ a dipetide with aspartate at N-terminal + H2O  (intracellular)
   Genes: MetaCyc_GH3T_620_MONOMER or MetaCyc_GH3T_862_MONOMER

257. MNXR36926_i, EC 3.4.13.9
   L-proline + an L-amino acid ⇌ a dipeptide with proline at carboxy terminal + H2O  (intracellular)
   Genes: MetaCyc_GH3T_236_MONOMER

258. MNXR61746_i, EC 3.4.11.4
   H2O + tripeptide ⇌ an L-amino acid + dipeptide  (intracellular)
   Genes: MetaCyc_GH3T_66_MONOMER

259. MNXR61740_i, EC 3.4.11.10, 3.4.11.24
   an L-amino acid + a peptide ⇌ a peptide  (intracellular)
   Genes: MetaCyc_GH3T_826_MONOMER

260. MNXR62278_i, EC 3.4.16.4
   H(+) + a peptidoglycan with D,D cross-link (S. aureus) + 4 D-alanine zwitterion + Undecaprenyl diphosphate ⇌ 2 a peptidoglycan dimer (S. aureus) + 3 H2O  (intracellular)
   Genes: MetaCyc_GH3T_99_MONOMER or MetaCyc_GH3T_613_MONOMER

261. MNXR62348_i, EC 3.4.16.4
   a peptidoglycan dimer (meso-diaminopimelate containing) + 2 H2O ⇌ a peptidoglycan with D,D cross-links (meso-diaminopimelate containing) + 2 D-alanine zwitterion + Undecaprenyl diphosphate  (intracellular)
   Genes: MetaCyc_GH3T_99_MONOMER or MetaCyc_GH3T_613_MONOMER

262. UDP-N-acetylmuramoyl-L-alanyl-D-glutamyl-6-carboxy-L-lysyl-D-alanyl-D-alanine carboxypeptidase, EC 3.4.17.8
   D-alanine zwitterion + UDP-N-acetylmuramoyl-L-alanyl-D-glutamyl-meso-2,6-diaminoheptanedioate-D-alanine(4-) ⇌ UDP-N-acetylmuramoyl-L-alanyl-D-glutamyl-6-carboxy-L-lysyl-D-alanyl-D-alanine + H2O  (intracellular)
   Genes: MetaCyc_GH3T_99_MONOMER or MetaCyc_GH3T_613_MONOMER
   KEGG R08850

263. MNXR62358_i, EC 3.4.16.4
   H(+) + a peptidoglycan with D,D cross-link (E. faecium) + 4 D-alanine zwitterion + Undecaprenyl diphosphate ⇌ 2 a peptidoglycan dimer (E. faeciums) + 3 H2O  (intracellular)
   Genes: MetaCyc_GH3T_99_MONOMER or MetaCyc_GH3T_613_MONOMER

264. MNXR62357_i, EC 2.4.1.129
   H(+) + a peptidoglycan dimer (E. faeciums) + Undecaprenyl diphosphate ⇌ 2 N-acetylmuramoyl-L-alanyl-D-isoglutaminyl-N-(β-D-asparaginyl)-L-lysyl-D-alanyl-D-alanine-diphosphoundecaprenyl-N-acetylglucosamine  (intracellular)

265. MNXR19851_i, EC 3.4.16.4
   D-alanine zwitterion + a N-acetylglucosamine--N-acetylmuramyl-(tetrapeptide) pyrophosphoryl-undecaprenol ⇌ a lipid II + H2O  (intracellular)
   Genes: MetaCyc_GH3T_99_MONOMER or MetaCyc_GH3T_613_MONOMER

266. MNXR35070_i, EC 3.4.17.14
   D-alanine zwitterion + UDP-N-acetylmuramoyl-L-alanyl-γ-D-glutamyl-L-lysyl-D-alanine ⇌ UDP-N-acetylmuramoyl-L-alanyl-gamma-D-glutamyl-L-lysyl-D-alanyl-D-alanine(3-) + H2O  (intracellular)
   Genes: MetaCyc_GH3T_99_MONOMER or MetaCyc_GH3T_613_MONOMER

267. MNXR26369_i, EC 6.3.2.10
   H(+) + UDP-N-acetylmuramoyl-L-alanyl-gamma-D-glutamyl-L-lysyl-D-alanyl-D-alanine(3-) + ADP + phosphate ⇌ ATP + D-alanyl-D-alanine + UDP-N-acetylmuramoyl-L-alanyl-D-gamma-glutamyl-L-lysine(3-)  (intracellular)
   Genes: MetaCyc_GH3T_465_MONOMER

268. D-Ala-D-Ala dipeptidase, EC 3.4.13.22, 3.4.17.14
   H2O + D-alanyl-D-alanine ⇌ 2 D-alanine zwitterion  (intracellular)
   Genes: MetaCyc_GH3T_1127_MONOMER
   KEGG R07651

269. MNXR21182_i
   4 H2O + 2 a peptidoglycan dimer (mycobacteria) ⇌ H(+) + a peptidoglycan with D,D cross-links (mycobacteria) + 4 D-alanine zwitterion + ω, mono-trans,octa-cis-decaprenyl diphosphate  (intracellular)

270. MNXR21372_i, EC 2.4.1.-
   H(+) + ω, mono-trans,octa-cis-decaprenyl diphosphate + a peptidoglycan dimer (mycobacteria) ⇌ 2 N-acetylglucosamine--N-acetylmuramyl-(pentapeptide) pyrophosphoryl-decaprenol  (intracellular)

271. MNXR21181_i
   4 H2O + 2 a peptidoglycan dimer (mycobacteria) ⇌ H(+) + a peptidoglycan with L,D cross-links (mycobacteria) + 4 D-alanine zwitterion + ω, mono-trans,octa-cis-decaprenyl diphosphate  (intracellular)

272. MNXR62356_i, EC 3.4.16.-
   H(+) + a peptidoglycan tetramer with L,D cross-links (L-lys-D-Asn-L-Lys) + 4 D-alanine zwitterion + Undecaprenyl diphosphate ⇌ 2 a peptidoglycan dimer (tetrapeptide) + 3 H2O  (intracellular)

273. MNXR63920_i, EC 2.4.1.129
   H(+) + a peptidoglycan dimer (meso-diaminopimelate containing) + Undecaprenyl diphosphate ⇌ 2 N-acetylmuramoyl-L-alanyl-D-glutamyl-meso-2,6-diaminopimelyl-D-alanyl-D-alanine-diphosphoundecaprenyl-N-acetylglucosamine  (intracellular)
   Genes: MetaCyc_GH3T_253_MONOMER

274. Acyl-[acyl-carrier protein]:NADP+ oxidoreductase, EC 1.3.1.10, 1.3.1.39
   H(+) + a trans-2-enoyl-[acyl-carrier protein] + NADPH ⇌ NADP(+) + acyl-[acyl-carrier protein]  (intracellular)
   Genes: MetaCyc_GH3T_417_MONOMER
   KEGG R01404

275. RXN3O-5293
   a stearoyl-[acp] + NADP(+) ⇌ a trans-octadec-2-enoyl-[acp] + NADPH + H(+)  (intracellular)

276. MNXR23934_i, EC 1.3.1.9
   H(+) + NADH(2-) + a trans-octadec-2-enoyl-[acp] ⇌ a stearoyl-[acp] + NAD(+)  (intracellular)

277. MNXR61473_i, EC 1.8.1.4
   H(+) + NADH(2-) + a [lipoyl-carrier protein] N6-lipoyl-L-lysine ⇌ a [lipoyl-carrier protein] N6-dihydrolipoyl-L-lysine + NAD(+)  (intracellular)
   Genes: MetaCyc_GH3T_1335_MONOMER

278. MNXR24110_i, EC 1.8.1.4
   H(+) + NADH(2-) + a [pyruvate dehydrogenase E2 protein] N6-lipoyl-L-lysine ⇌ a [pyruvate dehydrogenase E2 protein] N6-dihydrolipoyl-L-lysine + NAD(+)  (intracellular)

279. MNXR24111_i, EC 2.3.1.12
   CoA + a [pyruvate dehydrogenase E2 protein] N6-S-acetyldihydrolipoyl-L-lysine ⇌ a [pyruvate dehydrogenase E2 protein] N6-dihydrolipoyl-L-lysine + acetyl-CoA(4-)  (intracellular)

280. MNXR22522_i
   2 H2O + acetyl-CoA(4-) ⇌ 5 H(+) + CoA + glyoxylate  (intracellular)

281. MNXR63000_i
   H(+) + CoA + H2O + N-acetylglutaminylglutamine ⇌ acetyl-CoA(4-) + 2 L-glutamine zwitterion  (intracellular)

282. MNXR62625_i, EC 2.3.1.9
   CoA + β-ketovaleryl-CoA ⇌ acetyl-CoA(4-) + propanoyl-CoA  (intracellular)
   Genes: MetaCyc_GH3T_1369_MONOMER

283. MNXR62028_i, EC 2.3.1.9
   CoA + 2-methylacetoacetyl-CoA(4-) ⇌ acetyl-CoA(4-) + propanoyl-CoA  (intracellular)
   Genes: MetaCyc_GH3T_1369_MONOMER

284. MNXR62672_i, EC 2.3.1.176
   CoA + 3,24-dioxocholest-4-en-26-oyl-CoA ⇌ 3-oxochol-4-en-24-oyl-CoA + propanoyl-CoA  (intracellular)
   Genes: MetaCyc_GH3T_1369_MONOMER

285. MNXR61851_i, EC 2.3.1.9
   CoA + acetoacetyl-CoA ⇌ 2 acetyl-CoA(4-)  (intracellular)
   Genes: MetaCyc_GH3T_1369_MONOMER

286. MNXR22346_i, EC 3.1.2.-
   H2O + 3-[(3aS,4S,5R,7aS)-5-hydroxy-7a-methyl-1-oxo-octahydro-1H-inden-4-yl]-3-oxopropanoyl-CoA ⇌ H(+) + 3-[(3aS,4S,5R,7aS)-5-hydroxy-7a-methyl-1-oxo-octahydro-1H-indene-4-carboxylate + acetyl-CoA(4-)  (intracellular)